One subsystem of Published model iAC560, a genome-scale metabolic model of Leishmania major strain Friedlin: 3 reactions and 3 genes.
The model file names no subsystems; reactions are grouped by the subsystem or pathway that their identifiers have in BiGG, VMH, KEGG or MetaCyc, so a group may be only a fragment of its pathway.

- ATP + L Homoserine => ADP + H + O Phospho L homoserine in the cytosol. homoserine kinase (EC 2.7.1.39), encoded by LmjF30.3080 [LmjF30_DOT_3080].
- H2O + O Phospho L homoserine => Phosphate + L Threonine in the cytosol. threonine synthase (EC 4.2.3.1), encoded by LmjF14.0350 [LmjF14_DOT_0350].
- L Threonine <=> Acetaldehyde + Glycine in the cytosol. threonine aldolase (EC 4.1.2.48, 4.1.2.5), encoded by LmjF01.0480 [LmjF01_DOT_0480].

Genes: LmjF30.3080, LmjF01.0480, LmjF14.0350

Subsystem: Threonine and Lysine Metabolism